AGORA2 Helicobacter pylori R046Wa: Citric acid cycle
Organism: Helicobacter pylori R046Wa
15 reactions and 15 genes.
Reactions are grouped by the subsystem they have in other AGORA2 strains.

1. aconitase (half-reaction A, Citrate hydro-lyase) (ACONTa), EC 4.2.1.3
   Citrate <-> cis-Aconitate + Water  (cytoplasm)
   Genes: OUO_RS05960

2. aconitase (half-reaction B, Isocitrate hydro-lyase) (ACONTb), EC 4.2.1.3
   cis-Aconitate + Water <-> Isocitrate  (cytoplasm)
   Genes: OUO_RS05960

3. Isocitrate Dehydrogenase (NADP) (ICDHy), EC 1.1.1.42
   Isocitrate + Nicotinamide adenine dinucleotide phosphate -> 2-Oxoglutarate + Carbon dioxide + Nicotinamide adenine dinucleotide phosphate - reduced  (cytoplasm)
   Genes: 1145116.3.1561_7.peg

4. 2-oxoglutarate synthase (rev) (OOR2r), EC 1.2.7.3
   Carbon dioxide + Reduced ferredoxin + Succinyl-CoA <-> 2-Oxoglutarate + Coenzyme A + Oxidized ferredoxin + proton  (cytoplasm)
   Genes: 1145116.3.541_14.peg or 1145116.3.543_17.peg

5. Oxaloacetate synthase, reversible (OAASr), EC 2.3.3.1, 2.3.3.3, 4.1.3.7
   Citrate + Coenzyme A + proton <-> Acetyl-CoA + Water + Oxaloacetate  (cytoplasm)
   Genes: 1145116.3.1560.peg

6. (S)-Malate:FAD oxidoreductase (MALFADO), EC 1.1.5.4
   Flavin adenine dinucleotide oxidized + L-malate <-> Flavin adenine dinucleotide reduced + Oxaloacetate  (cytoplasm)
   Genes: WP_000061456.1 or OUO_RS02540

7. ITP oxaloacetate carboxy lyase adding ITP phosphoenolpyruvate forming, irreversible (OAACLi)
   ITP(3-) + Oxaloacetate -> Carbon dioxide + IDP(3-) + Phosphoenolpyruvate  (cytoplasm)
   Genes: OUO_RS04595

8. succinate dehyrdogenase (SUCD4), EC 1.3.99.1
   Flavin adenine dinucleotide reduced + Ubiquinone-8 <-> Flavin adenine dinucleotide oxidized + Ubiquinol-8  (cytoplasm)
   Genes: OUO_RS03050 and OUO_RS03055

9. fumarate reductase (FRD2), EC 1.3.99.1
   Fumarate + Menaquinol 8 -> Menaquinone 8 + Succinate  (cytoplasm)
   Genes: 1145116.3.118_22.peg or 1145116.3.119_25.peg

10. Malate dehydrogenase (menaquinone 8 as acceptor) (MDH3), EC 1.1.5.4
   L-malate + Menaquinone 8 -> Menaquinol 8 + Oxaloacetate  (cytoplasm)
   Genes: 1145116.3.11_40.peg

11. succinate dehydrogenase (SUCD1), EC 1.3.5.2
   Flavin adenine dinucleotide oxidized + Succinate <-> Flavin adenine dinucleotide reduced + Fumarate  (cytoplasm)
   Genes: (OUO_RS03050 and OUO_RS03055 and unknown gene) or WP_000705952.1

12. fumarate reductase (FRD3), EC 1.3.99.1
   2-Demethylmenaquinol 8 + Fumarate -> 2-Demethylmenaquinone 8 + Succinate  (cytoplasm)
   Genes: 1145116.3.118_22.peg or 1145116.3.119_25.peg

13. fumarate reductase (FRD7), EC 1.3.99.1
   Fumarate + Ubiquinol-8 -> Ubiquinone-8 + Succinate  (cytoplasm)

14. Fumarase (FUM), EC 4.2.1.2
   Fumarate + Water <-> L-malate  (cytoplasm)
   Genes: 1145116.3.1233_36.peg

15. Malate dehydrogenase (ubiquinone 8 as acceptor) (MDH2), EC 1.1.5.4
   L-malate + Ubiquinone-8 -> Oxaloacetate + Ubiquinol-8  (cytoplasm)
   Genes: 1145116.3.11_40.peg